Lactobacillus salivarius strain JCM 1040 (Tjmoutinho/Lactobacillus): Glycolysis / Gluconeogenesis
Organism: Ligilactobacillus salivarius
22 reactions and 27 genes.
The model file names no subsystems; reactions are grouped by the subsystem or pathway that their identifiers have in BiGG, VMH, KEGG or MetaCyc, so a group may be only a fragment of its pathway.

reaction | equation | compartment | EC | gene rule | PMID
rxn00247_c: ATP:oxaloacetate carboxy-lyase (transphosphorylating;phosphoenolpyruvate-forming) | ATP + Oxaloacetate → ADP + CO2 + Phosphoenolpyruvate | cytosol | 4.1.1.49 | 1624__SBML_DOT7SBML_DOT__peg_._1369 | -
rxn00519_c: ITP:oxaloacetate carboxy-lyase (adding ITP; phosphoenolpyruvate-forming) | Oxaloacetate + ITP ⇌ CO2 + Phosphoenolpyruvate + IDP | cytosol | 4.1.1.32 | 1624__SBML_DOT7SBML_DOT__peg_._1581 | -
rxn00148_c: ATP:pyruvate 2-O-phosphotransferase | ATP + Pyruvate ⇌ ADP + Phosphoenolpyruvate + H+ | cytosol | 2.7.1.40 | 1624__SBML_DOT7SBML_DOT__peg_._1778 | -
rxn00459_c: 2-phospho-D-glycerate hydro-lyase (phosphoenolpyruvate-forming) | 2-Phospho-D-glycerate ⇌ H2O + Phosphoenolpyruvate | cytosol | 4.2.1.11 | 1624__SBML_DOT7SBML_DOT__peg_._215 | -
rxn03482_c: Salicin 6-phosphate glucohydrolase | H2O + Salicin-6P → beta-D-Glucose 6-phosphate + Saligenin | cytosol | 3.2.1.86 | 1624__SBML_DOT7SBML_DOT__peg_._1136 or 1624__SBML_DOT7SBML_DOT__peg_._1136 | -
rxn02380_c: beta-D-Glucose 6-phosphate ketol-isomerase | beta-D-Glucose 6-phosphate ⇌ D-fructose-6-phosphate | cytosol | 5.3.1.9 | 1624__SBML_DOT7SBML_DOT__peg_._1437 | -
rxn01169_c: ATP:beta-D-glucose 6-phosphotransferase | ATP + beta-D-Glucose ⇌ ADP + H+ + beta-D-Glucose 6-phosphate | cytosol | 2.7.1.1, 2.7.1.2 | 1624__SBML_DOT7SBML_DOT__peg_._1522 | -
rxn01977_c: alpha-D-Glucose 6-phosphate ketol-isomerase | D-glucose-6-phosphate ⇌ beta-D-Glucose 6-phosphate | cytosol | 5.1.3.15, 5.3.1.9 | 1624__SBML_DOT7SBML_DOT__peg_._1437 | -
rxn00781_c: D-Glyceraldehyde-3-phosphate:NAD+ oxidoreductase(phosphorylating) | NAD + Phosphate + Glyceraldehyde3-phosphate ⇌ NADH + H+ + 1,3-Bisphospho-D-glycerate | cytosol | 1.2.1.12, 1.2.1.59 | 1624__SBML_DOT7SBML_DOT__peg_._218 | -
rxn01100_c: ATP:3-phospho-D-glycerate 1-phosphotransferase | ATP + 3-Phosphoglycerate ⇌ ADP + 1,3-Bisphospho-D-glycerate | cytosol | 2.7.2.3 | 1624__SBML_DOT7SBML_DOT__peg_._217 | -
rxn01216_c: 3-phospho-D-glycerate 1,2-phosphomutase | H+ + 1,3-Bisphospho-D-glycerate ⇌ DPG | cytosol | 5.4.2.1, 5.4.2.4 | 1624__SBML_DOT7SBML_DOT__peg_._228 | -
rxn00305_c: GTP:oxaloacetate carboxy-lyase (adding GTP;phosphoenolpyruvate-forming) | Oxaloacetate + GTP → CO2 + GDP + Phosphoenolpyruvate | cytosol | 4.1.1.32 | 1624__SBML_DOT7SBML_DOT__peg_._1581 | -
rxn00499_c: (S)-Lactate:NAD+ oxidoreductase | NAD + L-Lactate ⇌ NADH + Pyruvate + H+ | cytosol | 1.1.1.27 | (1624__SBML_DOT7SBML_DOT__peg_._1620 or 1624__SBML_DOT7SBML_DOT__peg_._397 or 1624__SBML_DOT7SBML_DOT__peg_._616) or (1624__SBML_DOT7SBML_DOT__peg_._1620 or 1624__SBML_DOT7SBML_DOT__peg_._397 or 1624__SBML_DOT7SBML_DOT__peg_._616) | -
rxn00011_c: pyruvate:thiamin diphosphate acetaldehydetransferase (decarboxylating) | Pyruvate + TPP + H+ → CO2 + 2-Hydroxyethyl-ThPP | cytosol | 1.2.4.1, 2.2.1.6, 4.1.1.1 | 1624__SBML_DOT7SBML_DOT__peg_._1094 or (1624__SBML_DOT7SBML_DOT__peg_._1061 and 1624__SBML_DOT7SBML_DOT__peg_._1062) | -
rxn02342_c: 2-(alpha-Hydroxyethyl)thiamine diphosphate:lipoamide | Lipoamide + 2-Hydroxyethyl-ThPP ⇌ TPP + S-Acetyldihydrolipoamide | cytosol | 1.2.4.1 | 1624__SBML_DOT7SBML_DOT__peg_._1061 and 1624__SBML_DOT7SBML_DOT__peg_._1062 | -
rxn01871_c: acetyl-CoA:enzyme N6-(dihydrolipoyl)lysine S-acetyltransferase | Acetyl-CoA + Dihydrolipoamide ⇌ CoA + S-Acetyldihydrolipoamide | cytosol | 2.3.1.12 | 1624__SBML_DOT7SBML_DOT__peg_._1063 | -
rxn00747_c: D-glyceraldehyde-3-phosphate aldose-ketose-isomerase | Glyceraldehyde3-phosphate ⇌ Glycerone-phosphate | cytosol | 5.3.1.1 | 1624__SBML_DOT7SBML_DOT__peg_._216 | -
rxn03481_c: Arbutin 6-phosphate glucohydrolase | H2O + Arbutin-6P → Quinol + beta-D-Glucose 6-phosphate | cytosol | 3.2.1.86 | 1624__SBML_DOT7SBML_DOT__peg_._1136 or 1624__SBML_DOT7SBML_DOT__peg_._1136 | -
rxn01106_c: 2-Phospho-D-glycerate 2,3-phosphomutase | 2-Phospho-D-glycerate ⇌ 3-Phosphoglycerate | cytosol | 5.4.2.1, 5.4.2.11, 5.4.2.12 | 1624__SBML_DOT7SBML_DOT__peg_._289 or 1624__SBML_DOT7SBML_DOT__peg_._514 or 1624__SBML_DOT7SBML_DOT__peg_._527 or 1624__SBML_DOT7SBML_DOT__peg_._725 | -
rxn00543_c: Ethanol:NAD+ oxidoreductase | NAD + Ethanol ⇌ NADH + H+ + Acetaldehyde | cytosol | 1.1.1.1, 1.1.1.71 | (1624__SBML_DOT7SBML_DOT__peg_._745 or 1624__SBML_DOT7SBML_DOT__peg_._970) or (1624__SBML_DOT7SBML_DOT__peg_._745 or 1624__SBML_DOT7SBML_DOT__peg_._970) | -
rxn00704_c: alpha-D-Glucose 1-phosphate 1,6-phosphomutase | Glucose-1-phosphate ⇌ D-glucose-6-phosphate | cytosol | 5.4.2.2, 5.4.2.5 | 1624__SBML_DOT7SBML_DOT__peg_._313 | -
rxn01171_c: D-glucose 1-epimerase | D-Glucose ⇌ beta-D-Glucose | cytosol | 5.1.3.3 | 1624__SBML_DOT7SBML_DOT__peg_._315 or 1624__SBML_DOT7SBML_DOT__peg_._519 | -